MetaCyc:adenosine ribonucleotides de novo biosynthesis in an organism or community that the file does not name
Subsystem of Model Exported from COBRA Toolbox (emilpaulitz/PCM), a genome-scale metabolic model of an organism or community that the file does not name. It holds 5 reactions and 4 genes.

1. IMP_L-Aspartate ligase (IMPAL_h), EC 6.3.4.4
   Aspartate + Inosine 5-Monophosphate + Guanosine triphosphate + 2.22742 prot_G00768 -> Orthophosphate + 2 H+, proton + adenylo-succinate + Guanosine diphosphate  (chloroplast)
   Genes: ATAre_6_3G52570

2. N6-(1,2-dicarboxyethyl)AMP AMP-lyase (fumarate-forming) (R01083_EXP_1), EC 4.3.2.2
   adenylo-succinate + 1.83415 prot_G00073 -> Adenosine 5-monophosphate + Fumarate  (chloroplast)
   Genes: ATAre_6_1G41180

3. ATP:AMP phosphotransferase (R00127), EC 2.7.4.3
   Adenosine 5-monophosphate + Adenosine 5-triphosphate + 0.0172159 prot_G01547 -> 2 Adenosine 5-diphosphate  (chloroplast)
   Genes: ATAre_6_5G35360

4. ATP:AMP phosphotransferase (reversible) (R00127_REV), EC 2.7.4.3
   2 Adenosine 5-diphosphate + 0.0172159 prot_G01547 -> Adenosine 5-monophosphate + Adenosine 5-triphosphate  (chloroplast)
   Genes: ATAre_6_5G35360

5. N6-(1,2-dicarboxyethyl)AMP AMP-lyase (fumarate-forming) (R01083_EXP_2), EC 4.3.2.2
   adenylo-succinate + 1.85504 prot_G01075 -> Adenosine 5-monophosphate + Fumarate  (chloroplast)
   Genes: ATAre_6_4G25870